blankName (saracardoso/Metabolic_Models): Drug metabolism (part 1 of 4)
Organism: Homo sapiens
572 reactions and 55 genes.

1. uptake of 1-OH-midazolam-glucuronide into hepatocytes
   1'-OH-midazolam-glucuronide [extracellular] → 1'-OH-midazolam-glucuronide [cytosol]
   Evidence: PMID 17498391 Closed in the default model.

2. beta oxidation of 3-S-hydroxy-pravastatin-CoA to tatranor-CoA derivative in hepatocytes, mitochondria, EC 1.3.99.-, 4.2.1.17, 1.1.1.211, 2.3.1.16
   2 CoA + 2 FAD + 2 H2O + 2 NAD+ + 3'-S-hydroxy-pravastatin-CoA → 2 acetyl-CoA + 2 FADH2 + 2 H+ + 2 NADH + O2 + 3'-S-hydroxy-pravastatin-tetranor-CoA  (mitochondria)
   Genes: ACADVL or HADHA or HADHB
   Evidence: PMID 1680649

3. 3HPVSTETCOAitm
   3'-S-hydroxy-pravastatin-tetranor-CoA [mitochondria] ⇌ 3'-S-hydroxy-pravastatin-tetranor-CoA [cytosol]

4. 3HPVSTEThc
   H2O + 3'-S-hydroxy-pravastatin-tetranor-CoA → CoA + H+ + 3'-S-hydroxy-pravastatin-tetranor  (cytosol)

5. efflux of 3-S-hydroxy-pravastatin-tetranor into bile
   ATP [cytosol] + H2O [cytosol] + 3'-S-hydroxy-pravastatin-tetranor [cytosol] → ADP [cytosol] + H+ [cytosol] + Pi [cytosol] + 3'-S-hydroxy-pravastatin-tetranor [extracellular]
   Genes: ABCC2 or ABCB11 or ABCG2
   Evidence: PMID 16714062, 17177112 Closed in the default model.

6. exit of 3-S-hydroxy-pravastatin-tetranor into hepatic vein
   3'-S-hydroxy-pravastatin-tetranor [cytosol] ⇌ 3'-S-hydroxy-pravastatin-tetranor [extracellular]
   Evidence: PMID 1680649, 11192473, 9804052, 16714062, 18563955

7. formation of 3-methoxy-acetaminophen in hepatocytes
   SAM + 3-hydroxy-acetaminophen → H+ + SAH + 3-methoxy-acetaminophen  (cytosol)
   Evidence: PMID 6705983, 3936286, 12418493 Closed in the default model.

8. sulphation of 3-methoxy-acetaminophen in hepatocytes
   PAPS + SAH + 3-methoxy-acetaminophen → PAP + SAM + sulphate-conjugate-3-methoxy-acetaminophen  (cytosol)
   Evidence: PMID 1026559, 11215692 Closed in the default model.

9. efflux of sulphate-conjugate-3-methoxy-acetaminophen into hepatic vein
   ATP [cytosol] + H2O [cytosol] + sulphate-conjugate-3-methoxy-acetaminophen [cytosol] → ADP [cytosol] + H+ [cytosol] + Pi [cytosol] + sulphate-conjugate-3-methoxy-acetaminophen [extracellular]
   Evidence: PMID 1026559, 11215692 Closed in the default model.

10. 3MEACMPitr
   3-methoxy-acetaminophen [cytosol] → 3-methoxy-acetaminophen [endoplasmic reticulum] Closed in the default model.

11. glucuronidation of 3-methoxy-acetaminophen in hepatocytes, EC 2.4.1.17
   SAH + UDP-glucuronate + 3-methoxy-acetaminophen → SAM + UDP + glucuronide-conjugate of 3-methoxy-acetaminophen  (endoplasmic reticulum)
   Genes: UGT1A6 or UGT1A9 or UGT1A1
   Evidence: PMID 1026559, 11215692 Closed in the default model.

12. efflux of 3-OH-acetaminophen into hepatic vein
   ATP [cytosol] + H2O [cytosol] + 3-hydroxy-acetaminophen [cytosol] → ADP [cytosol] + H+ [cytosol] + Pi [cytosol] + 3-hydroxy-acetaminophen [extracellular]
   Evidence: PMID 1026559, 11215692 Closed in the default model.

13. oxidation of 3-alpha-iso-pravastatin to 5,6-epoxy-3-alpha-iso-pravastatin in hepatocytes, EC 1.14.13.-
   H+ + NADPH + O2 + 3-alpha-iso-pravastatin → H2O + NADP+ + 5,6-epoxy-3-alpha-iso-pravastatin  (endoplasmic reticulum)
   Genes: CYP3A4
   Evidence: PMID 9929499, 1680649, 9804052, 11192474 Closed in the default model.

14. 56EPPVSitr
   5,6-epoxy-3-alpha-iso-pravastatin [endoplasmic reticulum] → 5,6-epoxy-3-alpha-iso-pravastatin [cytosol] Closed in the default model.

15. efflux of 5,6-epoxy-3-alpha-iso-pravastatin into bile
   ATP [cytosol] + H2O [cytosol] + 5,6-epoxy-3-alpha-iso-pravastatin [cytosol] → ADP [cytosol] + H+ [cytosol] + Pi [cytosol] + 5,6-epoxy-3-alpha-iso-pravastatin [extracellular]
   Genes: ABCC2 or ABCB11 or ABCG2
   Evidence: PMID 16714062, 17177112 Closed in the default model.

16. exit of 5,6-epoxy-3-alpha-iso-pravastatin into hepatic vein
   5,6-epoxy-3-alpha-iso-pravastatin [cytosol] → 5,6-epoxy-3-alpha-iso-pravastatin [extracellular]
   Evidence: PMID 1680649, 11192473, 9804052, 16714062, 18563955 Closed in the default model.

17. exit of 5-hydroxy-fluvastatin-glucuronide into hepatic vein for excretion in urine
   5-hydroxy-fluvastatin-glucuronide [cytosol] → 5-hydroxy-fluvastatin-glucuronide [extracellular]
   Evidence: PMID 8104114, 11368292 Closed in the default model.

18. conversion of 6-beta-carboxy simvastatin lactone to acid form, EC 3.1.1.2
   H2O + 6'-beta-carboxy-simvastatin-lactone form → H+ + 6'-beta-carboxy-simvastatin-acid form  (cytosol)
   Genes: PON3
   Evidence: PMID 1976071, 9321523 Closed in the default model.

19. efflux of 6-beta-carboxy-simvastatin-acid form into bile
   ATP [cytosol] + H2O [cytosol] + 6'-beta-carboxy-simvastatin-acid form [cytosol] → ADP [cytosol] + H+ [cytosol] + Pi [cytosol] + 6'-beta-carboxy-simvastatin-acid form [extracellular] Closed in the default model.

20. uptake of 6-beta-hydroxy-lovastatin by hepatocytes
   6'-beta-hydroxy-lovastatin lactone form [extracellular] → 6'-beta-hydroxy-lovastatin lactone form [cytosol]
   Evidence: PMID 16714062, 19785645 Closed in the default model.

21. conversion of lactone form of 6-beta-hydroxy-lovastatin to acid form, EC 3.1.1.2
   H2O + 6'-beta-hydroxy-lovastatin lactone form → H+ + 6'-beta-hydroxy-lovastatin-acid form  (cytosol)
   Genes: PON3
   Evidence: PMID 7905377 Closed in the default model.

22. acid catalyzed rearrangement of 6-beta-hydroxy-lovastatin-acid form
   6'-beta-hydroxy-lovastatin-acid form → 3'-hydroxy-iso-delta-4',5'-hydroxy acid form of lovastatin  (cytosol)
   Evidence: PMID 7905377 Closed in the default model.

23. release of 3-hydroxy-iso-delta-4,5-hydroxy acid form of lovastatin into bile
   ATP [cytosol] + H2O [cytosol] + 3'-hydroxy-iso-delta-4',5'-hydroxy acid form of lovastatin [cytosol] → ADP [cytosol] + H+ [cytosol] + Pi [cytosol] + 3'-hydroxy-iso-delta-4',5'-hydroxy acid form of lovastatin [extracellular]
   Genes: ABCB1 Closed in the default model.

24. conversion of 6-beta-hydroxy-methyl simvastatin lactone to acid form, EC 3.1.1.2
   H2O + 6'-beta-hydroxy-methyl-simvastatin-lactone form → H+ + 6'-beta-hydroxy-methyl-simvastatin-acid form  (cytosol)
   Genes: PON3
   Evidence: PMID 1976071, 9321523 Closed in the default model.

25. efflux of 6-beta-hydroxy-methyl-simvastatin-acid into bile
   ATP [cytosol] + H2O [cytosol] + 6'-beta-hydroxy-methyl-simvastatin-acid form [cytosol] → ADP [cytosol] + H+ [cytosol] + Pi [cytosol] + 6'-beta-hydroxy-methyl-simvastatin-acid form [extracellular] Closed in the default model.

26. uptake of 6-exomethylene-lovastatin by hepatocytes
   6'-exomethylene-lovastatin lactone form [extracellular] → 6'-exomethylene-lovastatin lactone form [cytosol]
   Evidence: PMID 16714062, 19785645 Closed in the default model.

27. conversion of lactone form of 6-exomethylene-lovastatin to acid form, EC 3.1.1.2
   H2O + 6'-exomethylene-lovastatin lactone form → H+ + 6'-exomethylene-lovastatin-acid form  (cytosol)
   Genes: PON3
   Evidence: PMID 9929499, 15772423, 1929403 Closed in the default model.

28. release of 6-exomethylene-lovastatin-acid form into bile
   ATP [cytosol] + H2O [cytosol] + 6'-exomethylene-lovastatin-acid form [cytosol] → ADP [cytosol] + H+ [cytosol] + Pi [cytosol] + 6'-exomethylene-lovastatin-acid form [extracellular]
   Genes: ABCB1 Closed in the default model.

29. exit of 6-hydroxy-fluvastatin-glucuronide into hepatic vein for excretion in urine
   6-hydroxy-fluvastatin-glucuronide [cytosol] → 6-hydroxy-fluvastatin-glucuronide [extracellular]
   Evidence: PMID 8104114, 11368292 Closed in the default model.

30. efflux of 6-hydroxy-fluvastatin into bile for excretion into faeces
   ATP [cytosol] + H2O [cytosol] + 6-hydroxy-fluvastatin [cytosol] → ADP [cytosol] + H+ [cytosol] + Pi [cytosol] + 6-hydroxy-fluvastatin [extracellular] Closed in the default model.

31. oxidation of 3-alpha-iso-pravastatin to 7-hydroxy-3-alpha-iso-pravastatin in hepatocytes, EC 1.14.13.-
   H+ + NADPH + O2 + 3-alpha-iso-pravastatin → H2O + NADP+ + 7-hydroxy-3-alpha-iso-pravastatin  (endoplasmic reticulum)
   Genes: CYP3A4
   Evidence: PMID 9929499, 1680649, 9804052, 11192474 Closed in the default model.

32. 7HPVSitr
   7-hydroxy-3-alpha-iso-pravastatin [endoplasmic reticulum] → 7-hydroxy-3-alpha-iso-pravastatin [cytosol] Closed in the default model.

33. efflux of 7-hydroxy-3-alpha-iso-pravastatin into bile
   ATP [cytosol] + H2O [cytosol] + 7-hydroxy-3-alpha-iso-pravastatin [cytosol] → ADP [cytosol] + H+ [cytosol] + Pi [cytosol] + 7-hydroxy-3-alpha-iso-pravastatin [extracellular]
   Genes: ABCC2 or ABCB11 or ABCG2
   Evidence: PMID 16714062, 17177112 Closed in the default model.

34. exit of 7-hydroxy-3-alpha-iso-pravastatin into hepatic vein
   7-hydroxy-3-alpha-iso-pravastatin [cytosol] → 7-hydroxy-3-alpha-iso-pravastatin [extracellular]
   Evidence: PMID 1680649, 11192473, 9804052, 16714062, 18563955 Closed in the default model.

35. uptake of allopurinol by the enterocytes
   H+ [extracellular] + allopurinol [extracellular] → H+ [cytosol] + allopurinol [cytosol]
   Genes: SLC28A3
   Evidence: PMID 17655371

36. oxidation of allopurinol to oxypurinol in hepatocytes, EC 1.17.3.2, 1.2.3.1
   H2O + O2 + allopurinol → H2O2 + oxypurinol  (cytosol)
   Genes: AOX1 or XDH
   Evidence: PMID 17655371

37. conjugation of oxypurinol to oxypurinol-1-riboside
   oxypurinol + udp-ribose → H+ + UDP + oxypurinol-1-riboside  (cytosol)
   Evidence: PMID 17655371 Closed in the default model.

38. release of oxypurinol-1-riboside into hepatic vein
   oxypurinol-1-riboside [cytosol] → oxypurinol-1-riboside [extracellular]
   Evidence: PMID 17655371 Closed in the default model.

39. conjugation of oxypurinol to oxypurinol-7-riboside
   oxypurinol + udp-ribose → H+ + UDP + oxypurinol-7-riboside  (cytosol)
   Evidence: PMID 17655371 Closed in the default model.

40. release of oxypurinol-7-riboside into hepatic vein
   oxypurinol-7-riboside [cytosol] → oxypurinol-7-riboside [extracellular]
   Evidence: PMID 17655371 Closed in the default model.

41. release of oxypurinol into portal blood
   H+ [cytosol] + oxypurinol [cytosol] ⇌ H+ [extracellular] + oxypurinol [extracellular]
   Evidence: PMID 17655371

42. uptake of oxypurinol by hepatocytes
   oxypurinol [extracellular] → oxypurinol [cytosol]
   Genes: SLC22A7
   Evidence: PMID 17655371 Closed in the default model.

43. uptake of allopurinol by the hepatocytes
   allopurinol [extracellular] ⇌ allopurinol [cytosol]
   Genes: SLC22A7
   Evidence: PMID 17655371

44. uptake of allopurinol by the enterocytes
   Na+ [extracellular] + allopurinol [extracellular] → Na+ [cytosol] + allopurinol [cytosol]
   Genes: SLC28A2 or SLC28A1 or SLC28A3
   Evidence: PMID 14625347, 17722647 Closed in the default model.

45. efflux of AM1Ac-cyclosporine into hepatic vein
   AM1Ac (cyclosporine) [cytosol] → AM1Ac (cyclosporine) [extracellular]
   Evidence: PMID 1788988, 8361996, 8595701, 3276417 Closed in the default model.

46. efflux of AM1c-glucuronide into bile
   ATP [cytosol] + H2O [cytosol] + AM1c-glucuronide (cyclosporine) [cytosol] → ADP [cytosol] + H+ [cytosol] + Pi [cytosol] + AM1c-glucuronide (cyclosporine) [extracellular]
   Evidence: PMID 8361996, 8595701, 3276417, 1788988 Closed in the default model.

47. release of S-carboxy ibuprofen glucuronide into hepatic vein
   S-carboxy ibuprofen glucuronide [cytosol] → S-carboxy ibuprofen glucuronide [extracellular]
   Evidence: PMID 9515184 Closed in the default model.

48. de-lactonization of cerivastatin-M31 to cerivastatin-M23 in hepatocytes
   H+ + H2O + SAH + cerivastatin-M31 → SAM + cerivastatin-M23  (cytosol)
   Evidence: PMID 9172950, 11950779, 15801541 Closed in the default model.

49. efflux of cerivastatin-M23 into bile
   ATP [cytosol] + H2O [cytosol] + cerivastatin-M23 [cytosol] → ADP [cytosol] + H+ [cytosol] + Pi [cytosol] + cerivastatin-M23 [extracellular]
   Genes: ABCG2 Closed in the default model.

50. exit of cerivastatin-M23 into hepatic vein
   cerivastatin-M23 [cytosol] → cerivastatin-M23 [extracellular]
   Evidence: PMID 10976657 Closed in the default model.

51. exit of deoxy-fluvastatin-dinor into hepatic vein for excretion in urine
   deoxy-fluvastatin-dinor [cytosol] → deoxy-fluvastatin-dinor [extracellular]
   Evidence: PMID 8104114, 11368292 Closed in the default model.

52. efflux of N-desisopropyl-fluvastatin into bile for excretion into faeces
   ATP [cytosol] + H2O [cytosol] + N-desisopropyl-fluvastatin [cytosol] → ADP [cytosol] + H+ [cytosol] + Pi [cytosol] + N-desisopropyl-fluvastatin [extracellular] Closed in the default model.

53. efflux of 31-O-Desmethyl,19-Hydroxy,37, 39-Epoxy-tacrolimus into bile
   ATP [cytosol] + H2O [cytosol] + 31-O-Desmethyl,19-Hydroxy,37, 39-Epoxy-tacrolimus [cytosol] → ADP [cytosol] + H+ [cytosol] + Pi [cytosol] + 31-O-Desmethyl,19-Hydroxy,37, 39-Epoxy-tacrolimus [extracellular]
   Evidence: PMID 10348790, 17965516, 12190331, 7534100 Closed in the default model.

54. exit of 31-O-Desmethyl,19-Hydroxy,37, 39-Epoxy-tacrolimus into hepatic vein
   31-O-Desmethyl,19-Hydroxy,37, 39-Epoxy-tacrolimus [cytosol] → 31-O-Desmethyl,19-Hydroxy,37, 39-Epoxy-tacrolimus [extracellular]
   Evidence: PMID 10348790, 17965516, 12190331, 7534100 Closed in the default model.

55. exit of des-isopropyl-dihydro-fluvastatin-tetranor-glucuronide into hepatic vein for excretion in urine
   des-isopropyl-dihydro-fluvastatin-tetranor-glucuronide [cytosol] → des-isopropyl-dihydro-fluvastatin-tetranor-glucuronide [extracellular]
   Evidence: PMID 8104114, 11368292 Closed in the default model.

56. exit of des-isopropyl-dihydro-fluvastatin-tetranor into hepatic vein for excretion in urine
   des-isopropyl-dihydro-fluvastatin-tetranor [cytosol] → des-isopropyl-dihydro-fluvastatin-tetranor [extracellular]
   Evidence: PMID 8104114, 11368292 Closed in the default model.

57. efflux of glucuronide-conjugate of 3-methoxy-acetaminophen into hepatic vein
   ATP [cytosol] + H2O [cytosol] + glucuronide-conjugate of 3-methoxy-acetaminophen [cytosol] → ADP [cytosol] + H+ [cytosol] + Pi [cytosol] + glucuronide-conjugate of 3-methoxy-acetaminophen [extracellular]
   Evidence: PMID 1026559, 11215692 Closed in the default model.

58. efflux of glucuronide-thiomethyl-acetaminophen conjugate into hepatic vein
   ATP [cytosol] + H2O [cytosol] + glucuronide-thiomethyl-acetaminophen conjugate [cytosol] → ADP [cytosol] + H+ [cytosol] + Pi [cytosol] + glucuronide-thiomethyl-acetaminophen conjugate [extracellular]
   Evidence: PMID 1026559, 11215692 Closed in the default model.

59. uptake of ibuprofen-R into hepatocytes
   urate [cytosol] + ibuprofen-R [extracellular] → urate [extracellular] + ibuprofen-R [cytosol]
   Evidence: PMID 9918568, 21389119, 10462545, 18309312, 12883891 Closed in the default model.

60. uptake of ibuprofen-S into hepatocytes
   urate [cytosol] + ibuprofen-S [extracellular] ⇌ urate [extracellular] + ibuprofen-S [cytosol]
   Evidence: PMID 9918568, 21389119, 10462545, 18309312, 12883891

61. biliary excretion of ibuprofen from hepatocytes
   ATP [cytosol] + H2O [cytosol] + ibuprofen-S [cytosol] → ADP [cytosol] + H+ [cytosol] + Pi [cytosol] + ibuprofen-S [extracellular]
   Evidence: PMID 20032540 Closed in the default model.

62. passive diffusion of ibuprofen_S
   ibuprofen-S [extracellular] → ibuprofen-S [cytosol]
   Evidence: PMID 20726987 Closed in the default model.

63. IBUP_Sitr
   ibuprofen-S [cytosol] → ibuprofen-S [endoplasmic reticulum] Closed in the default model.

64. glucuronidation of ibuprofen in hepatocytes, EC 2.4.1.17
   UDP-glucuronate + ibuprofen-S → UDP + ibuprofen acyl glucuronide  (endoplasmic reticulum)
   Genes: UGT2B7 or UGT1A9 or UGT1A3
   Evidence: PMID 21862693, 11154740, 10836148, 20926620 Closed in the default model.

65. IBUPGLUCitr
   ibuprofen acyl glucuronide [endoplasmic reticulum] → ibuprofen acyl glucuronide [cytosol] Closed in the default model.

66. release of iboprofen acyl glucuronides into the portal blood
   ATP [cytosol] + H2O [cytosol] + ibuprofen acyl glucuronide [cytosol] → ADP [cytosol] + H+ [cytosol] + Pi [cytosol] + ibuprofen acyl glucuronide [extracellular]
   Evidence: PMID 19889793 Closed in the default model.

67. uptake of ibuprofen acyl glucuronide into hepatocytes
   ibuprofen acyl glucuronide [extracellular] → ibuprofen acyl glucuronide [cytosol] Closed in the default model.

68. oxidation of S-ibuprofen to 1-hydroxy ibuprofen, EC 1.14.13.-
   H+ + NADPH + O2 + ibuprofen-S → H2O + NADP+ + 1-hydroxy S-ibuprofen  (endoplasmic reticulum)
   Genes: CYP2C9
   Evidence: PMID 12296989 Closed in the default model.

69. glucuronidation of 1-hydroxy ibuprofen, EC 2.4.1.17
   UDP-glucuronate + 1-hydroxy S-ibuprofen → UDP + 1-hydroxy S-ibuprofen-glucuronide  (endoplasmic reticulum)
   Genes: UGT2B7 or UGT1A9 or UGT1A3
   Evidence: PMID 9515184 Closed in the default model.

70. 1HIBUPGLUitr
   1-hydroxy S-ibuprofen-glucuronide [endoplasmic reticulum] → 1-hydroxy S-ibuprofen-glucuronide [cytosol] Closed in the default model.

71. release of 1-hydroxy S-ibuprofen-glucuronide into hepatic vein
   1-hydroxy S-ibuprofen-glucuronide [cytosol] → 1-hydroxy S-ibuprofen-glucuronide [extracellular]
   Evidence: PMID 9515184 Closed in the default model.

72. 1HIBUP_Sitr
   1-hydroxy S-ibuprofen [endoplasmic reticulum] → 1-hydroxy S-ibuprofen [cytosol] Closed in the default model.

73. release of 1-hydroxy-ibuprofen into hepatic vein
   1-hydroxy S-ibuprofen [cytosol] → 1-hydroxy S-ibuprofen [extracellular]
   Evidence: PMID 9515184 Closed in the default model.

74. oxidation of S-ibuprofen to 2-hydroxy-ibuprofen in heaptocytes, EC 1.14.13.-, 1.14.14.1
   H+ + NADPH + O2 + ibuprofen-S → H2O + NADP+ + 2-hydroxy-S-ibuprofen  (endoplasmic reticulum)
   Genes: CYP2C9 or CYP2C8 or CYP3A4 or CYP2C19
   Evidence: PMID 9296349, 12296989, 18787056 Closed in the default model.

75. glucuronidation of S-2-hydroxy ibuprofen, EC 2.4.1.17
   UDP-glucuronate + 2-hydroxy-S-ibuprofen → UDP + 2-hydroxy S-ibuprofen-glucuronide  (endoplasmic reticulum)
   Genes: UGT2B7 or UGT1A9 or UGT1A3
   Evidence: PMID 9515184 Closed in the default model.

76. 2HIBUPGLUC_Sitr
   2-hydroxy S-ibuprofen-glucuronide [endoplasmic reticulum] → 2-hydroxy S-ibuprofen-glucuronide [cytosol] Closed in the default model.

77. release of 2-hydroxy S-ibuprofen-glucuronide into hepatic vein
   2-hydroxy S-ibuprofen-glucuronide [cytosol] → 2-hydroxy S-ibuprofen-glucuronide [extracellular]
   Evidence: PMID 9515184 Closed in the default model.

78. 2HIBUP_Sitr
   2-hydroxy-S-ibuprofen [endoplasmic reticulum] → 2-hydroxy-S-ibuprofen [cytosol] Closed in the default model.

79. release of S-2-hydroxy-ibuprofen into hepatic vein
   2-hydroxy-S-ibuprofen [cytosol] → 2-hydroxy-S-ibuprofen [extracellular]
   Evidence: PMID 9515184 Closed in the default model.

80. oxidation of S-ibuprofen to 3-hydroxy-ibuprofen in heaptocytes, EC 1.14.13.-, 1.14.14.1
   H+ + NADPH + O2 + ibuprofen-S → H2O + NADP+ + 3-hydroxy S-ibuprofen  (endoplasmic reticulum)
   Genes: CYP2C9 or CYP2C8 or CYP3A4 or CYP2C19
   Evidence: PMID 9296349, 18787056 Closed in the default model.

81. glucuronidation of S-3-hydroxy ibuprofen, EC 2.4.1.17
   UDP-glucuronate + 3-hydroxy S-ibuprofen → UDP + 3-hydroxy S-ibuprofen-glucuronide  (endoplasmic reticulum)
   Genes: UGT2B7 or UGT1A9 or UGT1A3
   Evidence: PMID 9515184 Closed in the default model.

82. 3HIBUPGLUC_Sitr
   3-hydroxy S-ibuprofen-glucuronide [endoplasmic reticulum] → 3-hydroxy S-ibuprofen-glucuronide [cytosol] Closed in the default model.

83. release of 3-hydroxy S-ibuprofen-glucuronide into hepatic vein
   3-hydroxy S-ibuprofen-glucuronide [cytosol] → 3-hydroxy S-ibuprofen-glucuronide [extracellular]
   Evidence: PMID 9515184 Closed in the default model.

84. 3HIBUP_Sitr
   3-hydroxy S-ibuprofen [endoplasmic reticulum] → 3-hydroxy S-ibuprofen [cytosol] Closed in the default model.

85. release of S-3-hydroxy-ibuprofen into hepatic vein
   3-hydroxy S-ibuprofen [cytosol] → 3-hydroxy S-ibuprofen [extracellular]
   Evidence: PMID 9515184 Closed in the default model.

86. oxidation of S-3-hydroxy ibuprofen to S-carboxy ibuprofen, EC 1.14.13.-
   O2 + 3-hydroxy S-ibuprofen → H+ + H2O + S-carboxy ibuprofen  (cytosol)
   Genes: CYP2C9
   Evidence: PMID 9515184, 12296989, 9296349 Closed in the default model.

87. release of S-carboxy ibuprofen into hepatic vein
   S-carboxy ibuprofen [cytosol] → S-carboxy ibuprofen [extracellular]
   Evidence: PMID 9515184 Closed in the default model.

88. CARIBUP_Sitr
   S-carboxy ibuprofen [cytosol] → S-carboxy ibuprofen [endoplasmic reticulum] Closed in the default model.

89. glucuronidation of S-carboxy ibuprofen, EC 2.4.1.17
   UDP-glucuronate + S-carboxy ibuprofen → UDP + S-carboxy ibuprofen glucuronide  (endoplasmic reticulum)
   Genes: UGT2B7 or UGT1A9 or UGT1A3
   Evidence: PMID 9515184 Closed in the default model.

90. thioesterification of ibuprofen_R in hepatocytes, EC 6.2.1.3
   ATP + CoA + ibuprofen-R → AMP + PPi + ibuprofen-CoA-R form  (cytosol)
   Genes: ACSL1
   Evidence: PMID 10725307, 1859831, 8381432, 18988084

91. chiral conversion of R to S form of iburpofen in hepatocytes, EC 5.1.99.4
   ibuprofen-CoA-R form ⇌ ibuprofen-CoA-S form  (cytosol)
   Genes: AMACR
   Evidence: PMID 8381432, 19949916

92. hydrolysis of ibuprofen-CoA in hepatocytes, EC 3.1.2.2, 3.1.2.27, 3.1.2.-
   H2O + ibuprofen-CoA-S form → CoA + H+ + ibuprofen-S  (cytosol)
   Genes: ACOT8 or ACOT2 or ACOT11 or ACOT4
   Evidence: PMID 9299485

93. taurine conjugation of S-ibuprofen
   taurine + ibuprofen-CoA-S form → CoA + H+ + taurine conjugate of S-ibuprofen  (cytosol) Closed in the default model.

94. release of taurine conjugate of S-ibuprofen into hepatic vein
   taurine conjugate of S-ibuprofen [cytosol] → taurine conjugate of S-ibuprofen [extracellular]
   Evidence: PMID 9515184 Closed in the default model.

95. passive diffusion of ibuprofen_R
   ibuprofen-R [extracellular] ⇌ ibuprofen-R [cytosol]
   Evidence: PMID 20726987

96. IBUP_Ritr
   ibuprofen-R [cytosol] → ibuprofen-R [endoplasmic reticulum] Closed in the default model.

97. oxidation of R-ibuprofen to 2-hydroxy-ibuprofen in heaptocytes, EC 1.14.13.-, 1.14.14.1
   H+ + NADPH + O2 + ibuprofen-R → H2O + NADP+ + 2-hydroxy-R-ibuprofen  (endoplasmic reticulum)
   Genes: CYP2C9 or CYP2C8 or CYP3A4 or CYP2C19
   Evidence: PMID 9296349, 18787056 Closed in the default model.

98. 2HIBUP_Ritr
   2-hydroxy-R-ibuprofen [endoplasmic reticulum] → 2-hydroxy-R-ibuprofen [cytosol] Closed in the default model.

99. release of R-2-hydroxy-ibuprofen into hepatic vein
   2-hydroxy-R-ibuprofen [cytosol] → 2-hydroxy-R-ibuprofen [extracellular]
   Evidence: PMID 9515184 Closed in the default model.

100. oxidation of R-ibuprofen to 3-hydroxy-ibuprofen in heaptocytes, EC 1.14.13.-, 1.14.14.1
   H+ + NADPH + O2 + ibuprofen-R → H2O + NADP+ + 3-hydroxy R-ibuprofen  (endoplasmic reticulum)
   Genes: CYP2C9 or CYP2C8 or CYP3A4 or CYP2C19
   Evidence: PMID 9296349, 18787056 Closed in the default model.

101. 3HIBUP_Ritr
   3-hydroxy R-ibuprofen [endoplasmic reticulum] → 3-hydroxy R-ibuprofen [cytosol] Closed in the default model.

102. release of R-3-hydroxy-ibuprofen into hepatic vein
   3-hydroxy R-ibuprofen [cytosol] → 3-hydroxy R-ibuprofen [extracellular]
   Evidence: PMID 9515184 Closed in the default model.

103. oxidation of R-3-hydroxy ibuprofen to R-carboxy ibuprofen, EC 1.14.13.-
   O2 + 3-hydroxy R-ibuprofen → H+ + H2O + R-carboxy ibuprofen  (cytosol)
   Genes: CYP2C9
   Evidence: PMID 9515184, 12296989, 9296349 Closed in the default model.

104. release of R-carboxy ibuprofen into hepatic vein
   R-carboxy ibuprofen [cytosol] → R-carboxy ibuprofen [extracellular]
   Evidence: PMID 9515184 Closed in the default model.

105. uptake of Losartan-E3174 into hepatocytes via diffusion
   Losartan-E3174/ losartan-M6 [extracellular] → Losartan-E3174/ losartan-M6 [cytosol]
   Evidence: PMID 16029066 Closed in the default model.

106. efflux of Losartan-N1-glucuronide into hepatic vein
   Losartan-N1-glucuronide [cytosol] → Losartan-N1-glucuronide [extracellular]
   Evidence: PMID 9918907, 16029066, 9518174, 1352222 Closed in the default model.

107. efflux of Losartan-M1 into hepatic vein
   Losartan-M1 [cytosol] → Losartan-M1 [extracellular]
   Evidence: PMID 9918907, 16029066, 9518174, 1352222 Closed in the default model.

108. efflux of Losartan-M2 into hepatic vein
   Losartan-M2 [cytosol] → Losartan-M2 [extracellular]
   Evidence: PMID 9918907, 16029066, 9518174, 1352222 Closed in the default model.

109. efflux of Losartan-M4 (glucuronide derivative) into hepatic vein
   Losartan-M4 (glucuronide derivative) [cytosol] → Losartan-M4 (glucuronide derivative) [extracellular]
   Evidence: PMID 9918907, 16029066, 9518174, 1352222 Closed in the default model.

110. efflux of Losartan-M5 into hepatic vein
   Losartan-M5 [cytosol] → Losartan-M5 [extracellular]
   Evidence: PMID 9918907, 16029066, 9518174, 1352222 Closed in the default model.

111. uptake of Losartan-N2-glucuronide / Losartan-M7 into hepatocytes via diffusion
   Losartan-N2-glucuronide / Losartan-M7 [extracellular] → Losartan-N2-glucuronide / Losartan-M7 [cytosol]
   Evidence: PMID 16029066 Closed in the default model.

112. efflux of N-desmethyl-rosuvastatin into bile
   ATP [cytosol] + H2O [cytosol] + N-desmethyl-rosuvastatin [cytosol] → ADP [cytosol] + H+ [cytosol] + Pi [cytosol] + N-desmethyl-rosuvastatin [extracellular]
   Genes: ABCG2 Closed in the default model.

113. oxidation of nifepine to nitropyridine metabolite in hepatocytes
   NADP+ + nifedipine → H+ + NADPH + Nitropyridine metabolite of nifedipine  (cytosol)
   Evidence: PMID 3203042, 12814972, 3609112 Closed in the default model.

114. exit of nitropyridine metabolite of nifedipine into portal vein
   Nitropyridine metabolite of nifedipine [cytosol] → Nitropyridine metabolite of nifedipine [extracellular]
   Evidence: PMID 3203042 Closed in the default model.

115. NFDNPYitr
   Nitropyridine metabolite of nifedipine [cytosol] → Nitropyridine metabolite of nifedipine [endoplasmic reticulum] Closed in the default model.

116. demethylation of nitropyridine metabolite of nifedipine in hepatocytes
   SAH + Nitropyridine metabolite of nifedipine → SAM + acid metabolite of nifedipine  (endoplasmic reticulum)
   Evidence: PMID 3203042, 12814972, 3609112 Closed in the default model.

117. oxidation of acid metabolite of nifedipine in hepatocytes, EC 1.14.13.-, 1.14.14.1
   H+ + NADPH + O2 + acid metabolite of nifedipine → H2O + NADP+ + hydroxy metabolite of nifedipine  (endoplasmic reticulum)
   Genes: CYP3A5 or CYP3A4
   Evidence: PMID 3203042, 12814972, 3609112 Closed in the default model.

118. NFDOHitr
   hydroxy metabolite of nifedipine [endoplasmic reticulum] → hydroxy metabolite of nifedipine [cytosol] Closed in the default model.

119. lactonization of hydroxy metabolite of nifedipine in hepatocytes
   H+ + hydroxy metabolite of nifedipine → H2O + lactone form of nifedipine  (cytosol)
   Evidence: PMID 3203042, 12814972, 3609112 Closed in the default model.

120. exit of lactone form of nifedipine into portal vein
   lactone form of nifedipine [cytosol] → lactone form of nifedipine [extracellular]
   Evidence: PMID 3203042 Closed in the default model.

121. exit of hydroxy metabolite of nifedipine into portal vein
   hydroxy metabolite of nifedipine [cytosol] → hydroxy metabolite of nifedipine [extracellular]
   Evidence: PMID 3203042 Closed in the default model.

122. NFDACitr
   acid metabolite of nifedipine [endoplasmic reticulum] → acid metabolite of nifedipine [cytosol] Closed in the default model.

123. exit of acid metabolite of nifedipine into portal vein
   acid metabolite of nifedipine [cytosol] → acid metabolite of nifedipine [extracellular]
   Evidence: PMID 3203042 Closed in the default model.

124. efflux of pitavastatin-M3 into bile
   ATP [cytosol] + H2O [cytosol] + pitavastatin-M3 [cytosol] → ADP [cytosol] + H+ [cytosol] + Pi [cytosol] + pitavastatin-M3 [extracellular]
   Genes: ABCG2 Closed in the default model.

125. efflux of rosuvastatin-5S-lactone into bile
   ATP [cytosol] + H2O [cytosol] + rosuvastatin-5S-lactone [cytosol] → ADP [cytosol] + H+ [cytosol] + Pi [cytosol] + rosuvastatin-5S-lactone [extracellular]
   Genes: ABCG2 Closed in the default model.

126. conversion of lactone to open acid form of rosuvastatin, EC 3.1.1.81
   2 H2O + rosuvastatin-5S-lactone → 2 H+ + rosuvastatin  (cytosol)
   Genes: PON3
   Evidence: PMID 14693307, 11256847, 22108655, 11950779, 15801541 Closed in the default model.

127. efflux of rosuvastatin by BCRP from the enterocytes into lumen
   ATP [cytosol] + H2O [cytosol] + rosuvastatin [cytosol] → ADP [cytosol] + H+ [cytosol] + Pi [cytosol] + rosuvastatin [extracellular]
   Genes: ABCG2 Closed in the default model.

128. uptake of rosuvastatin by enterocytes
   HCO3- [cytosol] + rosuvastatin [extracellular] → HCO3- [extracellular] + rosuvastatin [cytosol]
   Genes: SLCO1A2 or SLCO2B1 Closed in the default model.

129. uptake of atorvastatin by enterocytes
   HCO3- [cytosol] + atorvastatin-acid [extracellular] ⇌ HCO3- [extracellular] + atorvastatin-acid [cytosol]
   Genes: SLCO2B1

130. uptake of atorvastatin by enterocytes by MCT1
   H+ [extracellular] + atorvastatin-acid [extracellular] ⇌ H+ [cytosol] + atorvastatin-acid [cytosol]
   Genes: SLC16A1
   Evidence: PMID 10751037, 14695265, 9639576

131. efflux of atorvastatin acid by P-gp from the enterocytes into lumen, EC 3.6.3.44
   ATP [cytosol] + H2O [cytosol] + atorvastatin-acid [cytosol] → ADP [cytosol] + H+ [cytosol] + Pi [cytosol] + atorvastatin-acid [extracellular]
   Genes: ABCB1
   Evidence: PMID 10751037, 15616150 Closed in the default model.

132. passive diffusion of atorvastatin into enterocytes
   atorvastatin-acid [extracellular] → atorvastatin-acid [cytosol]
   Evidence: PMID 21710988, 14531725 Closed in the default model.

133. lactonization of atorvastatin in hepatocytes
   ATP + atorvastatin-acid → AMP + PPi + atorvastatin-lactone  (cytosol)
   Evidence: PMID 11038166, 14531725, 11950779 Closed in the default model.

134. conversion of lactone to acid form of atorvastatin in hepatocytes, EC 3.1.1.2
   H2O + atorvastatin-lactone → H+ + atorvastatin-acid  (cytosol)
   Genes: PON3
   Evidence: PMID 11038166, 14531725, 11950779 Closed in the default model.

135. ATVACIDitr
   atorvastatin-acid [cytosol] → atorvastatin-acid [endoplasmic reticulum] Closed in the default model.

136. oxidation of atorvastatin acid to 2-hydroxy-atorvastatin-acid in hepatocytes, EC 1.14.13.-, 1.14.14.1
   H+ + NADPH + O2 + atorvastatin-acid → H2O + NADP+ + 2-hydroxy-atorvastatin-acid / ortho-hydroxy-atorvastatin acid  (endoplasmic reticulum)
   Genes: CYP3A5 or CYP2C8 or CYP3A4
   Evidence: PMID 14531725, 9804052, 12036392, 15998357, 16388406, 18720283 Closed in the default model.

137. glucuronidation of 2-hydroxy-atorvastatin-acid in hepatocytes, EC 2.4.1.17
   UDP-glucuronate + 2-hydroxy-atorvastatin-acid / ortho-hydroxy-atorvastatin acid → UDP + 2-hydroxy-atorvastatin-acyl-glucuronide  (endoplasmic reticulum)
   Genes: UGT1A3 or UGT1A4
   Evidence: PMID 17470524, 16258024 Closed in the default model.

138. 2HATVACIDGLUCitr
   2-hydroxy-atorvastatin-acyl-glucuronide [endoplasmic reticulum] → 2-hydroxy-atorvastatin-acyl-glucuronide [cytosol] Closed in the default model.

139. efflux of 2-hydroxy-atorvastatin-acyl-glucuronide into bile
   ATP [cytosol] + H2O [cytosol] + 2-hydroxy-atorvastatin-acyl-glucuronide [cytosol] → ADP [cytosol] + H+ [cytosol] + Pi [cytosol] + 2-hydroxy-atorvastatin-acyl-glucuronide [extracellular]
   Genes: ABCC2 or ABCB1
   Evidence: PMID 17470524, 16258024 Closed in the default model.

140. 2HATVACIDitr
   2-hydroxy-atorvastatin-acid / ortho-hydroxy-atorvastatin acid [endoplasmic reticulum] → 2-hydroxy-atorvastatin-acid / ortho-hydroxy-atorvastatin acid [cytosol] Closed in the default model.

141. conversion of 2-hydroxy-atorvastatin-acid to its lactone form in hepatocytes
   ATP + 2-hydroxy-atorvastatin-acid / ortho-hydroxy-atorvastatin acid → AMP + PPi + 2-hydroxy-atorvastatin-lactone / ortho-hydroxy-atorvastatin lactone  (cytosol)
   Evidence: PMID 11038166, 14531725, 11950779 Closed in the default model.

142. conversion of 2-hydroxy-atorvastatin-lactone to its acid form in hepatocytes, EC 3.1.1.2
   H2O + 2-hydroxy-atorvastatin-lactone / ortho-hydroxy-atorvastatin lactone → H+ + 2-hydroxy-atorvastatin-acid / ortho-hydroxy-atorvastatin acid  (cytosol)
   Genes: PON3
   Evidence: PMID 11038166, 14531725, 11950779 Closed in the default model.